One subsystem of GCA_000010425.1 (dienerlab/2026_strain_course), a genome-scale metabolic model of an organism or community that the file does not name: 15 reactions and 5 genes.

reaction | equation | compartment | EC | gene rule | PMID
L-Leucine:2-oxoglutarate aminotransferase | 2-Oxoglutarate + L-Leucine ⇌ L-Glutamate + 4MOP | cytosol | 2.6.1.42 | AP009256_1_769 | -
L-Valine:2-oxoglutarate aminotransferase | 2-Oxoglutarate + L-Valine ⇌ L-Glutamate + 3-Methyl-2-oxobutanoate | cytosol | 2.6.1.42 | AP009256_1_769 | -
L-Isoleucine:2-oxoglutarate aminotransferase | 2-Oxoglutarate + L-Isoleucine ⇌ L-Glutamate + 3MOP | cytosol | 2.6.1.42 | AP009256_1_769 | -
2,3-Dihydroxy-3-methylbutanoate hydro-lyase | 2,3-Dihydroxy-isovalerate → H2O + 3-Methyl-2-oxobutanoate | cytosol | 4.2.1.9 | AP009256_1_559 | -
(R)-2,3-Dihydroxy-3-methylbutanoate hydro-lyase | (2R)-2,3-dihydroxy-3-methylbutanoate → H2O + 3-Methyl-2-oxobutanoate | cytosol | 4.2.1.9 | AP009256_1_559 | -
pyruvate:pyruvate acetaldehydetransferase (decarboxylating) | H+ + 2 Pyruvate → CO2 + ALCTT | cytosol | 2.2.1.6 | AP009256_1_230 | -
2-Acetolactate pyruvate-lyase (carboxylating) | ALCTT + TPP ⇌ Pyruvate + 2-Hydroxyethyl-ThPP | cytosol | 2.2.1.6 | AP009256_1_230 | -
pyruvate:thiamin diphosphate acetaldehydetransferase (decarboxylating) | H+ + Pyruvate + TPP → CO2 + 2-Hydroxyethyl-ThPP | cytosol | 2.2.1.6 | AP009256_1_230 | -
(S)-2-Aceto-2-hydroxybutanoate pyruvate-lyase (carboxylating) | 2-Hydroxyethyl-ThPP + 2-Oxobutyrate ⇌ TPP + 2-Aceto-2-hydroxybutanoate | cytosol | 2.2.1.6 | AP009256_1_230 | -
(S)-2-Acetolactate pyruvate-lyase (carboxylating) | TPP + (2S)-2-hydroxy-2-methyl-3-oxobutanoate ⇌ Pyruvate + 2-Hydroxyethyl-ThPP | cytosol | 2.2.1.6 | AP009256_1_230 | -
pyruvate:2-oxobutanoate acetaldehydetransferase (decarboxylating) | H+ + Pyruvate + 2-Oxobutyrate → CO2 + 2-Aceto-2-hydroxybutanoate | cytosol | 2.2.1.6 | AP009256_1_230 | -
ketol-acid reductoisomerase (2-Acetolactate) | H+ + NADPH + 2-Aceto-2-hydroxybutanoate ⇌ NADP + 2,3-Dihydroxy-3-methylvalerate | cytosol | 1.1.1.86 | AP009256_1_85 or AP009256_1_86 | -
(R)-2,3-Dihydroxy-3-methylpentanoate hydro-lyase | 2,3-Dihydroxy-3-methylvalerate → H2O + 3MOP | cytosol | 4.2.1.9 | AP009256_1_559 | -
dihydroxy-acid dehydratase (2,3-dihydroxy-3-methylpentanoate) | 2,3-Dihydroxy-3-methylvalerate → H2O + (R)-2-Oxo-3-methylpentanoate | cytosol | 4.2.1.9 | AP009256_1_559 | -
pyruvate:pyruvate acetaldehydetransferase (decarboxylating) | H+ + 2 Pyruvate → CO2 + (2S)-2-hydroxy-2-methyl-3-oxobutanoate | cytosol | 2.2.1.6 | AP009256_1_230 | -

Genes: AP009256_1_230, AP009256_1_769, AP009256_1_559, AP009256_1_85, AP009256_1_86

Subsystem: L-isoleucine biosynthesis IV